One subsystem of Path2Models BMID000000142368, a genome-scale metabolic model of Streptococcus dysgalactiae subsp. equisimilis RE378: 1 reaction and 1 gene.
The model assigns no subsystems; reactions are grouped by the KEGG pathway of their KEGG reaction, so a group may be only a fragment of its pathway. Arrows are two-way because the pipeline did not curate directions.

- Dimethylallyl diphosphate + polynucleotide <-> diphosphate(3-) + tRNA containing 6-isopentenyladenosine in the intracellular. delta2-isopentenyl-diphosphate:tRNA isopentenyltransferase (EC 2.5.1.75, 2.5.1.8), encoded by GGS_1168.

Subsystem: Zeatin biosynthesis